Methane metabolism in Petroclostridium xylanilyticum
Subsystem of 1792311.0 (lanl/friendlyNets), a genome-scale metabolic model of Petroclostridium xylanilyticum. It holds 3 reactions and 8 genes.
The model file names no subsystems; reactions are grouped by the subsystem or pathway that their identifiers have in BiGG, VMH, KEGG or MetaCyc, so a group may be only a fragment of its pathway.

1. ATP:D-fructose-6-phosphate 1-phosphotransferase (rxn00545_c0), EC 2.7.1.11
   D-fructose-6-phosphate + ATP → D-fructose-1,6-bisphosphate + ADP + H+  (cytosol)
   Genes: WP_094550894.1 or WP_094547779.1 or WP_094546161.1

2. D-Fructose-1,6-bisphosphate 1-phosphohydrolase (rxn00549_c0), EC 3.1.3.11
   H2O + D-fructose-1,6-bisphosphate → Phosphate + D-fructose-6-phosphate  (cytosol)
   Genes: WP_094549189.1

3. D-fructose-1,6-bisphosphate D-glyceraldehyde-3-phosphate-lyase (glycerone-phosphate-forming) (rxn00786_c0), EC 4.1.2.13
   D-fructose-1,6-bisphosphate ⇌ Glycerone-phosphate + Glyceraldehyde3-phosphate  (cytosol)
   Genes: WP_094550419.1 or WP_198543818.1 or WP_094546267.1 or WP_094548620.1